Pathway: Lysine degradation - Haloferax volcanii DS2
KEGG pathway hvo00310
Organism: Haloferax volcanii DS2 (Prokaryotes > Archaea > Methanobacteriota > Haloferax)
Derived from the reference map by orthology, which does not show that the pathway is active here.
Class: Metabolism > Amino acid metabolism

## Reactions
* 5-Aminopentanoate <=> 5-Oxopentanoate. 5-Aminopentanoate + 2-Oxoglutarate <=> 5-Oxopentanoate + L-Glutamate (R02274, EC 2.6.1.48). Catalysed by 4-aminobutyrate aminotransferase / (S)-3-amino-2-methylpropionate transaminase / 5-aminovalerate transaminase: HVO_B0070.
* 5-Oxopentanoate <=> Glutarate. 5-Oxopentanoate + NAD+ + H2O <=> Glutarate + NADH + H+ (R02401, EC 1.2.1.20). Catalysed by succinate-semialdehyde dehydrogenase / glutarate-semialdehyde dehydrogenase: aldH5 (HVO_B0069).
* Glutaryl-CoA => Crotonoyl-CoA. Glutaryl-CoA + Electron-transferring flavoprotein <=> Crotonoyl-CoA + Reduced electron-transferring flavoprotein + CO2 (R02488, EC 1.3.8.6). Catalysed by glutaryl-CoA dehydrogenase: acd1 (HVO_0209).
* Acetoacetyl-CoA => Acetyl-CoA. 2 Acetyl-CoA <=> CoA + Acetoacetyl-CoA (R00238, EC 2.3.1.9). Catalysed by acetyl-CoA C-acetyltransferase: acaB1 (HVO_0835), acaB2 (HVO_1025), acaB4 (HVO_A0522).
* Enzyme N6-(dihydrolipoyl)lysine => Enzyme N6-(lipoyl)lysine. Enzyme N6-(dihydrolipoyl)lysine + NAD+ <=> Enzyme N6-(lipoyl)lysine + NADH + H+ (R07618, EC 1.8.1.4). Catalysed by dihydrolipoyl dehydrogenase: lpdA (HVO_2961).
* 4-Trimethylammoniobutanal => 4-Trimethylammoniobutanoate. 4-Trimethylammoniobutanal + NAD+ + H2O <=> 4-Trimethylammoniobutanoate + NADH + H+ (R03283, EC 1.2.1.3). Catalysed by aldehyde dehydrogenase (NAD+): aldH2 (HVO_1189), aldH1 (HVO_B0371).
